# De Novo Triacylglycerol Biosynthesis TG(21:0/21:0/16:0) (SMP0101090, PW102130)

Organism: Mus musculus
Category: Metabolite Pathway / Metabolic
Propagated by homology from SMP0026411

## Description
A triglyceride (TG, triacylglycerol, TAG, or triacylglyceride) is an ester derived from glycerol and three fatty acids. Triglycerides are the main constituents of body fat in humans and other animals, as well as vegetable fat. They are also present in the blood to enable the bidirectional transference of adipose fat and blood glucose from the liver, and are a major component of human skin oils (Wikipedia). De novo biosynthesis of triglycerides is also known as the phosphatidic acid pathway, and it is mainly associated with the liver and adipose tissue. All membrane-localized enzymes are coloured dark green in the image. First, dihydroxyacetone phosphate (or glycerone phosphate) from glycolysis is used by the cytosolic enzyme glycerol-3-phosphate dehydrogenase [NAD(+)] to synthesize sn-glycerol 3-phosphate. Second, the mitochondrial outer membrane enzyme glycerol-3-phosphate acyltransferase esterifies an acyl-group to the sn-1 position of sn-glycerol 3-phosphate to form 1-acyl-sn-glycerol 3-phosphate (lysophosphatidic acid or LPA). The next three steps are localized to the endoplasmic reticulum membrane. The enzyme 1-acyl-sn-glycerol-3-phosphate acyltransferase converts LPA into phosphatidic acid (1,2-diacyl-sn-glycerol 3-phosphate) by esterifying an acyl-group to the sn-2 position of the glycerol backbone. Next, magnesium-dependent phosphatidate phosphatase catalyzes the conversion of phosphatidic acid into diacylglycerol. Last, the enzyme diacylglycerol O-acyltransferase synthesizes triacylglycerol from diacylglycerol and a fatty acyl-CoA.

## Proteins
Diacylglycerol O-acyltransferase 1 (Dgat1, Q9Z2A7); Glycerol-3-phosphate acyltransferase 1, mitochondrial (Gpam, Q61586); Phosphatidate phosphatase LPIN1 (Lpin1, Q91ZP3); 1-acyl-sn-glycerol-3-phosphate acyltransferase beta (Agpat2, Q8K3K7); Glycerol-3-phosphate dehydrogenase [NAD(+)], cytoplasmic (Gpd1, P13707)

## Metabolites
Coenzyme A; DG(21:0/21:0/0:0); Dihydroxyacetone phosphate; Glycerol 3-phosphate; Heneicosanoyl-CoA; Hydrogen Ion; LPA(21:0/0:0); NAD; NADH; PA(21:0/21:0); Palmityl-CoA; Phosphate; TG(21:0/21:0/16:0); Water

## Steps
1. NADH + Dihydroxyacetone phosphate + Hydrogen Ion => NAD + Glycerol 3-phosphate; enzyme: Glycerol-3-phosphate dehydrogenase [NAD(+)], cytoplasmic (Gpd1)
2. Heneicosanoyl-CoA + Glycerol 3-phosphate => Coenzyme A + LPA(21:0/0:0); enzyme: Glycerol-3-phosphate acyltransferase 1, mitochondrial (Gpam)
3. Transport: LPA(21:0/0:0) [Mitochondrial Outer Membrane] => LPA(21:0/0:0) [Endoplasmic Reticulum Membrane]
4. Heneicosanoyl-CoA + LPA(21:0/0:0) => Coenzyme A + PA(21:0/21:0); enzyme: 1-acyl-sn-glycerol-3-phosphate acyltransferase beta (Agpat2)
5. Water + PA(21:0/21:0) => Phosphate + DG(21:0/21:0/0:0); enzyme: Phosphatidate phosphatase LPIN1 (Lpin1)
6. Palmityl-CoA + DG(21:0/21:0/0:0) => Coenzyme A + TG(21:0/21:0/16:0); enzyme: Diacylglycerol O-acyltransferase 1 (Dgat1)

## Linked pathways
Glycolysis via Dihydroxyacetone phosphate

## References
PMID 8944226, PMID 3027100, PMID 3755721, PMID 3015943, PMID 11792863, PMID 11138012, PMID 16141072